AGORA2 Escherichia coli FRIK1985: Vitamin B2 metabolism
Organism: Escherichia coli FRIK1985
15 reactions and 20 genes.

1. 3,4-Dihydroxy-2-butanone-4-phosphate synthase, EC 4.1.99.12
   D-ribulose 5-phosphate(2-) -> 3,4-dihydroxy-2-butanone 4-phosphate + Formate + H+  (cytosol)
   Genes: 1005476.3.3973_6.peg
   MetaNetX MNXR26412

2. riboflavin synthase, EC 2.5.1.9
   4-(1-D-Ribitylamino)-5-aminouracil + 3,4-dihydroxy-2-butanone 4-phosphate -> 6,7-Dimethyl-8-(1-D-ribityl)lumazine + 2 H2O + phosphate  (cytosol)
   Genes: 1005476.3.651_8.peg
   MetaNetX MNXR82301

3. riboflavin synthase, EC 2.5.1.9
   2 6,7-Dimethyl-8-(1-D-ribityl)lumazine -> 4-(1-D-Ribitylamino)-5-aminouracil + Riboflavin  (cytosol)
   Genes: 1005476.3.2334_10.peg
   MetaNetX MNXR84099

4. Riboflavin Kinase, EC 2.7.1.26
   ATP + Riboflavin -> ADP + FMN + H+  (cytosol)
   Genes: 1005476.3.199_19_17.peg
   KEGG R00549; MetaNetX MNXR103429

5. Acid Phosphatase (FMN), EC 3.1.3.2
   FMN + H2O -> phosphate + Riboflavin  (cytosol)
   Genes: WP_000985542.1 or WP_000114286.1
   MetaNetX MNXR68280

6. FMN Adenylyltransferase, EC 2.7.7.2
   ATP + FMN + H+ -> FAD + Diphosphate  (cytosol)
   Genes: 1005476.3.199_19_17.peg
   Rhea 17240; KEGG R00161; MetaNetX MNXR95501

7. FMN reductase, EC 1.5.1.29
   FMN + H+ + NADH -> Reduced FMN + NAD+  (cytosol)
   Genes: ECFRIK1985_RS06820 or WP_001028088.1
   MetaNetX MNXR69003

8. diaminohydroxyphosphoribosylaminopryrimidine deaminase (25drapp), EC 3.5.4.26
   2,5-Diamino-6-(ribosylamino)-4-(3H)-pyrimidinone 5-phosphate + H2O + H+ -> 5-Amino-6-(5-phosphoribosylamino)uracil + Ammonium  (cytosol)
   Genes: 1005476.3.650_2_5.peg

9. 5-amino-6-(5-phosphoribosylamino)uracil reductase, EC 1.1.1.193
   5-Amino-6-(5-phosphoribosylamino)uracil + H+ + NADPH -> 5-Amino-6-(5-phosphoribitylamino)uracil + NADP+  (cytosol)
   Genes: 1005476.3.650_2_5.peg
   MetaNetX MNXR745

10. pyrimidine phosphatase, EC 3.1.3.-
   5-Amino-6-(5-phosphoribitylamino)uracil + H2O -> 4-(1-D-Ribitylamino)-5-aminouracil + phosphate  (cytosol)
   Genes: WP_001302045.1
   MetaNetX MNXR4352

11. Ferroxidase, EC 1.16.3.1
   4 Fe2+ + 4 H+ + O2 -> 4 Fe3+ + 2 H2O  (cytosol)
   Genes: ECFRIK1985_RS06025
   MetaNetX MNXR2250

12. GTP cyclohydrolase II, EC 3.5.4.25
   GTP + 3 H2O -> 2,5-Diamino-6-hydroxy-4-(5-phosphoribosylamino)-pyrimidine + Formate + 2 H+ + Diphosphate  (cytosol)
   Genes: 1005476.3.1917.peg
   MetaNetX MNXR2835

13. diaminohydroxyphosphoribosylaminopyrimidine deaminase, EC 3.5.4.26
   2,5-Diamino-6-hydroxy-4-(5-phosphoribosylamino)-pyrimidine + H2O + H+ -> 5-Amino-6-(5-phosphoribosylamino)uracil + Ammonium  (cytosol)
   Genes: (ECFRIK1985_RS03700 and ECFRIK1985_RS03700) or (WP_010917852.1 or ECFRIK1985_RS21510)
   MetaNetX MNXR82287

14. GTP diphosphokinase, EC 2.7.6.5
   ATP + GTP -> AMP + Guanosine 3-diphosphate 5-triphosphate + H+  (cytosol)
   Genes: ECFRIK1985_RS20880 or ECFRIK1985_RS25600 or WP_000226815.1
   MetaNetX MNXR69192

15. 5-Nucleotidase (dTMP), EC 3.1.3.35, 3.1.3.5, 3.1.3.89
   H2O + NMN -> phosphate + N-Ribosylnicotinamide  (cytosol)
   Genes: ECFRIK1985_RS04035 or ECFRIK1985_RS28180
   MetaNetX MNXR15016